Pyrimidine metabolism in Lactobacillus acetotolerans
Subsystem of Lactobacillus acetotolerans strain UBA4926 (Tjmoutinho/Lactobacillus), a genome-scale metabolic model of Lactobacillus acetotolerans. It holds 26 reactions and 28 genes.
The model file names no subsystems; reactions are grouped by the subsystem or pathway that their identifiers have in BiGG, VMH, KEGG or MetaCyc, so a group may be only a fragment of its pathway.

- ATP + CMP + H+ ⇌ ADP + CDP in the cytosol. ATP:CMP phosphotransferase (EC 2.7.4.14, 2.7.4.25), encoded by 1600_._14_._peg_._1356.
- ATP + H+ + dCMP ⇌ ADP + dCDP in the cytosol. ATP:dCMP phosphotransferase (EC 2.7.4.14, 2.7.4.25), encoded by 1600_._14_._peg_._1356.
- H2O + H+ + dCMP → NH3 + dUMP in the cytosol. dCMP aminohydrolase (EC 3.5.4.12), encoded by 1600_._14_._peg_._525.
- ATP + Deoxyuridine ⇌ ADP + H+ + dUMP in the cytosol. ATP:deoxyuridine 5'-phosphotransferase (EC 2.7.1.21), encoded by 1600_._14_._peg_._556.
- ATP + H+ + dUMP ⇌ ADP + dUDP in the cytosol. ATP:dUMP phosphotransferase (EC 2.7.4.4, 2.7.4.9), encoded by 1600_._14_._peg_._1038.
- 5-10-Methylenetetrahydrofolate + dUMP → dTMP + Dihydrofolate in the cytosol. 5,10-Methylenetetrahydrofolate:dUMP C-methyltransferase (EC 2.1.1.45), encoded by 1600_._14_._peg_._1257.
- ATP + Thymidine ⇌ ADP + H+ + dTMP in the cytosol. ATP:thymidine 5'-phosphotransferase (EC 2.7.1.21), encoded by 1600_._14_._peg_._556.
- ATP + H+ + dTMP ⇌ ADP + dTDP in the cytosol. ATP:dTMP phosphotransferase (EC 2.7.4.12, 2.7.4.13, 2.7.4.9), encoded by 1600_._14_._peg_._106.
- PRPP + Orotate → PPi + H+ + Orotidylic acid in the cytosol. Orotidine-5'-phosphate:diphosphate phospho-alpha-D-ribosyl-transferase (EC 2.4.2.10), encoded by 1600_._14_._peg_._31.
- H+ + Orotidylic acid → CO2 + UMP in the cytosol. orotidine-5'-phosphate carboxy-lyase (UMP-forming) (EC 4.1.1.23), encoded by 1600_._14_._peg_._30.
- ATP + H+ + UMP ⇌ ADP + UDP in the cytosol. ATP:UMP phosphotransferase (EC 2.7.4.14, 2.7.4.22, 2.7.4.4), encoded by 1600_._14_._peg_._675 or 1600_._14_._peg_._1038.
- H2O + S-Dihydroorotate ⇌ H+ + N-Carbamoyl-L-aspartate in the cytosol. (S)-Dihydroorotate amidohydrolase (EC 3.5.2.3), encoded by 1600_._14_._peg_._1075.
- ITP + Cytidine ⇌ CMP + H+ + IDP in the cytosol. ITP:cytidine 5'-phosphotransferase (EC 2.7.1.48), encoded by 1600_._14_._peg_._1356.
- H2O + 2',3'-Cyclic CMP → H+ + 3'-CMP in the cytosol. 2',3'-Cyclic CMP 3'-nucleotidohydrolase (EC 3.1.4.16), encoded by 1600_._14_._peg_._1343.
- H2O + 2',3'-Cyclic UMP → H+ + 3'-UMP in the cytosol. 2',3'-Cyclic UMP 3'-nucleotidohydrolase (EC 3.1.4.16), encoded by 1600_._14_._peg_._1343.
- Uracil + ribose-5-phosphate → H2O + Pseudouridine 5'-phosphate in the cytosol. uracil hydro-lyase (adding D-ribose 5-phosphate;pseudouridine-5'-phosphate-forming) (EC 3.2.-.-, 4.2.1.70), encoded by 1600_._14_._peg_._126 and 1600_._14_._peg_._1353.
- Uracil + PRPP → PPi + H+ + UMP in the cytosol. UMP:diphosphate phospho-alpha-D-ribosyltransferase (EC 2.4.2.9), encoded by (1600_._14_._peg_._1073 or 1600_._14_._peg_._997) and 1600_._14_._peg_._552.
- H2O + ATP + L-Glutamine + UTP → ADP + Phosphate + L-Glutamate + CTP + 2 H+ in the cytosol. UTP:L-glutamine amido-ligase (ADP-forming) (EC 6.3.4.2), encoded by 1600_._14_._peg_._252.
- ATP + NH3 + UTP ⇌ ADP + Phosphate + CTP + 2 H+ in the cytosol. UTP:ammonia ligase(ADP-forming) (EC 6.3.4.2), encoded by 1600_._14_._peg_._252.
- CTP + trdrd → H2O + dCTP + trdox in the cytosol. 2'-Deoxyuridine 5'-triphosphate:oxydized-thioredoxin 2'-oxidoreductase (EC 1.17.4.2), no gene assigned.
- NADPH + H+ + trdox ⇌ NADP + trdrd in the cytosol. NADPH:oxidized-thioredoxin oxidoreductase (EC 1.6.4.5, 1.8.1.9), encoded by 1600_._14_._peg_._474 or 1600_._14_._peg_._948.
- H2O + 2 ATP + L-Glutamine + H2CO3 → 2 ADP + Phosphate + L-Glutamate + 2 H+ + Carbamoylphosphate in the cytosol. hydrogen-carbonate:L-glutamine amido-ligase (ADP-forming, carbamate-phosphorylating) (EC 6.3.5.5), encoded by (1600_._14_._peg_._1076 or 1600_._14_._peg_._125) and (1600_._14_._peg_._1077 or 1600_._14_._peg_._1078 or 1600_._14_._peg_._124).
- L-Aspartate + Carbamoylphosphate → Phosphate + H+ + N-Carbamoyl-L-aspartate in the cytosol. Carbamoyl-phosphate:L-aspartate carbamoyltransferase (EC 2.1.3.2), encoded by 1600_._14_._peg_._1074.
- H2O + H+ + Deoxycytidine → NH3 + Deoxyuridine in the cytosol. Deoxycytidine aminohydrolase (EC 3.5.4.14, 3.5.4.5), encoded by 1600_._14_._peg_._1030.
- H2O + H+ + Cytidine → NH3 + Uridine in the cytosol. Cytidine aminohydrolase (EC 3.5.4.5), encoded by 1600_._14_._peg_._1030.
- H2O + dUTP → PPi + 2 H+ + dUMP in the cytosol. dUTP nucleotidohydrolase (EC 3.6.1.19, 3.6.1.23), encoded by 1600_._14_._peg_._260 or 1600_._14_._peg_._1458.

Genes: 1600_._14_._peg_._1356, 1600_._14_._peg_._30, 1600_._14_._peg_._525, 1600_._14_._peg_._31, 1600_._14_._peg_._1075, 1600_._14_._peg_._1343, 1600_._14_._peg_._556, 1600_._14_._peg_._126, 1600_._14_._peg_._1353, 1600_._14_._peg_._1073, 1600_._14_._peg_._997, 1600_._14_._peg_._552, 1600_._14_._peg_._252, 1600_._14_._peg_._1074, 1600_._14_._peg_._1076, 1600_._14_._peg_._125, 1600_._14_._peg_._1077, 1600_._14_._peg_._1078, 1600_._14_._peg_._124, 1600_._14_._peg_._1038, 1600_._14_._peg_._1030, 1600_._14_._peg_._675, 1600_._14_._peg_._260, 1600_._14_._peg_._1458, 1600_._14_._peg_._106, 1600_._14_._peg_._474, 1600_._14_._peg_._948, 1600_._14_._peg_._1257